AGORA2 Escherichia coli SCI 07: Nucleotide salvage pathway
Organism: Escherichia coli SCI 07
4 reactions and 4 genes.

1. Adenine Phosphoribosyltransferase (ADPT), EC 2.4.2.7, 2.4.2.8
   Adenine + 5-Phospho-alpha-D-ribose 1-diphosphate => AMP + Diphosphate  (cytosol)
   Genes: OQA_RS20805

2. Guanine Phosphoribosyltransferase (GUAPRT), EC 2.4.2.22, 2.4.2.7, 2.4.2.8
   Guanine + 5-Phospho-alpha-D-ribose 1-diphosphate => GMP + Diphosphate  (cytosol)
   Genes: OQA_RS22375 or OQA_RS21745

3. Hypoxanthine Phosphoribosyltransferase (Hypoxanthine) (HXPRT), EC 2.4.2.8
   Hypoxanthine + 5-Phospho-alpha-D-ribose 1-diphosphate => IMP + Diphosphate  (cytosol)
   Genes: OQA_RS22375

4. uracil phosphoribosyltransferase (UPPRT), EC 2.4.2.9
   5-Phospho-alpha-D-ribose 1-diphosphate + uracil => Diphosphate + UMP  (cytosol)
   Genes: OQA_RS11415 and unknown gene

Genes: OQA_RS20805, OQA_RS22375, OQA_RS21745, OQA_RS11415